# Nucleotide metabolism - Metallosphaera hakonensis JCM 8857 = DSM 7519
KEGG pathway mhk01232
Organism: Metallosphaera hakonensis JCM 8857 = DSM 7519 (Prokaryotes > Archaea > Thermoproteota > Metallosphaera)
The steps and any description are KEGG's general ones. This genome's genes are matched to them by orthology.
Class: Pathway map

Deoxyribonucleotide biosynthesis, ADP/GDP/CDP/UDP => dATP/dGTP/dCTP/dUTP (module M00053, complete in this genome):
Step 1: ADP => dADP. dADP + Thioredoxin disulfide + H2O <=> Thioredoxin + ADP (R02017, EC 1.17.4.1). Catalysed by ribonucleoside-diphosphate reductase alpha chain: DFR87_10080; ribonucleoside-diphosphate reductase beta chain: DFR87_12040.
Step 2: dADP <=> dATP. ATP + dADP <=> ADP + dATP (R01137, EC 2.7.4.6). Catalysed by nucleoside-diphosphate kinase: DFR87_07120.
Step 3: New starting compound: GDP => dGDP. dGDP + Thioredoxin disulfide + H2O <=> GDP + Thioredoxin (R02019, EC 1.17.4.1). Catalysed by ribonucleoside-diphosphate reductase alpha chain: DFR87_10080; ribonucleoside-diphosphate reductase beta chain: DFR87_12040.
Step 4: dGDP <=> dGTP. ATP + dGDP <=> ADP + dGTP (R01857, EC 2.7.4.6). Catalysed by nucleoside-diphosphate kinase: DFR87_07120.
Step 5: New starting compound: CDP => dCDP. dCDP + Thioredoxin disulfide + H2O <=> Thioredoxin + CDP (R02024, EC 1.17.4.1). Catalysed by ribonucleoside-diphosphate reductase alpha chain: DFR87_10080; ribonucleoside-diphosphate reductase beta chain: DFR87_12040.
Step 6: dCDP <=> dCTP. ATP + dCDP <=> ADP + dCTP (R02326, EC 2.7.4.6). Catalysed by nucleoside-diphosphate kinase: DFR87_07120.
Step 7: New starting compound: UDP <=> dUDP. dUDP + Thioredoxin disulfide + H2O <=> Thioredoxin + UDP (R02018, EC 1.17.4.1). Catalysed by ribonucleoside-diphosphate reductase alpha chain: DFR87_10080; ribonucleoside-diphosphate reductase beta chain: DFR87_12040.
Step 8: dUDP <=> dUTP. ATP + dUDP <=> ADP + dUTP (R02331, EC 2.7.4.6). Catalysed by nucleoside-diphosphate kinase: DFR87_07120.

Pyrimidine ribonucleotide biosynthesis, UMP => UDP/UTP,CDP/CTP (module M00052, complete in this genome):
Step 1: UMP <=> UDP. ATP + UMP <=> ADP + UDP (R00158, EC 2.7.4.22). Catalysed by uridylate kinase: DFR87_09845.
Step 2: UDP <=> UTP. ATP + UDP <=> ADP + UTP (R00156, EC 2.7.4.6). Catalysed by nucleoside-diphosphate kinase: DFR87_07120.
Step 3: UTP => CTP. ATP + UTP + Ammonia <=> ADP + Orthophosphate + CTP (R00571, EC 6.3.4.2). Catalysed by CTP synthase: DFR87_05615. Alternatively: ATP + UTP + L-Glutamine + H2O <=> ADP + Orthophosphate + CTP + L-Glutamate (R00573, EC 6.3.4.2). Catalysed by CTP synthase: DFR87_05615.
Step 4: CTP <=> CDP. ATP + CDP <=> ADP + CTP (R00570, EC 2.7.4.6). Catalysed by nucleoside-diphosphate kinase: DFR87_07120.

Adenine ribonucleotide biosynthesis, IMP => ADP,ATP (module M00049, complete in this genome):
Step 1: IMP => N6-(1,2-Dicarboxyethyl)-AMP. GTP + IMP + L-Aspartate <=> GDP + Orthophosphate + N6-(1,2-Dicarboxyethyl)-AMP (R01135, EC 6.3.4.4). Catalysed by adenylosuccinate synthase: DFR87_07045.
Step 2: N6-(1,2-Dicarboxyethyl)-AMP => AMP. N6-(1,2-Dicarboxyethyl)-AMP <=> Fumarate + AMP (R01083, EC 4.3.2.2). Catalysed by adenylosuccinate lyase: DFR87_07060.
Step 3: AMP <=> ADP. ATP + AMP <=> 2 ADP (R00127, EC 2.7.4.3). Catalysed by adenylate kinase: DFR87_06395; adenylate kinase: DFR87_07590.
Step 4: ADP <=> ATP. ATP + NDP <=> ADP + Nucleoside triphosphate (R00331, EC 2.7.4.6). Catalysed by nucleoside-diphosphate kinase: DFR87_07120.

Pyrimidine deoxyribonucleotide biosynthesis, UDP => dTTP (module M00938, partly present):
Step 1: UDP <=> dUDP. Reaction R02018 (DFR87_10080, DFR87_12040), as in step 7 of module M00053.
Step 2: dUDP <=> dUTP. Reaction R02331 (DFR87_07120), as in step 8 of module M00053.
Step 3: dUTP => dUMP. Reaction R02100. No gene is listed for this step.
Step 4: dUMP => dTMP. 5,10-Methylenetetrahydrofolate + dUMP + NADPH + H+ <=> Tetrahydrofolate + dTMP + NADP+ (R06613, EC 2.1.1.148). Catalysed by thymidylate synthase (FAD): thyX (DFR87_09055).
Step 5: dTMP => dTDP. ATP + dTMP <=> ADP + dTDP (R02094, EC 2.7.4.9). Catalysed by dTMP kinase: DFR87_00885, tmk (DFR87_00890), tmk (DFR87_08305).
Step 6: dTDP <=> dTTP. ATP + dTDP <=> ADP + dTTP (R02093, EC 2.7.4.6). Catalysed by nucleoside-diphosphate kinase: DFR87_07120.

Guanine ribonucleotide biosynthesis, IMP => GDP,GTP (module M00050, partly present):
Step 1: IMP => Xanthosine 5'-phosphate. Reaction R01130. No gene is listed for this step.
Step 2: Xanthosine 5'-phosphate => GMP. ATP + Xanthosine 5'-phosphate + Ammonia <=> AMP + Diphosphate + GMP (R01230, EC 6.3.5.2). Catalysed by GMP synthase (glutamine-hydrolysing): DFR87_05820. Alternatively: ATP + Xanthosine 5'-phosphate + L-Glutamine + H2O <=> AMP + Diphosphate + GMP + L-Glutamate (R01231, EC 6.3.5.2). Catalysed by GMP synthase (glutamine-hydrolysing): DFR87_05820.
Step 3: GMP <=> GDP. Reaction R00332. No gene is listed for this step.
Step 4: GDP <=> GTP. ATP + GDP <=> ADP + GTP (R00330, EC 2.7.4.6). Catalysed by nucleoside-diphosphate kinase: DFR87_07120.

Further reactions:
Uracil => UMP. UMP + Diphosphate <=> Uracil + 5-Phospho-alpha-D-ribose 1-diphosphate (R00966, EC 2.4.2.9). Catalysed by uracil phosphoribosyltransferase: DFR87_07105.
CMP <=> CDP. ATP + CMP <=> ADP + CDP (R00512, EC 2.7.4.25). Catalysed by CMP/dCMP kinase: DFR87_06380.
Cytidine => Uridine. Cytidine + H2O <=> Uridine + Ammonia (R01878, EC 3.5.4.5). Catalysed by cytidine deaminase: cdd (DFR87_07100).
dUMP => dUDP. ATP + dUMP <=> ADP + dUDP (R02098, EC 2.7.4.9). Catalysed by dTMP kinase: DFR87_00885, tmk.
dCMP <=> dCDP. ATP + dCMP <=> ADP + dCDP (R01665, EC 2.7.4.25). Catalysed by CMP/dCMP kinase: DFR87_06380.
Deoxycytidine => Deoxyuridine. Deoxycytidine + H2O <=> Deoxyuridine + Ammonia (R02485, EC 3.5.4.5). Catalysed by cytidine deaminase: cdd.
dCTP => dUTP. dCTP + H2O <=> dUTP + Ammonia (R02325, EC 3.5.4.13). Catalysed by dCTP deaminase: DFR87_06055, DFR87_11640.
ATP => ADP. ATP + H2O <=> ADP + Orthophosphate (R00086, EC 3.6.1.15). Catalysed by nucleoside-triphosphatase: DFR87_03355.
XTP => Xanthosine 5'-phosphate. XTP + H2O <=> Xanthosine 5'-phosphate + Diphosphate (R02720, EC 3.6.1.66). Catalysed by XTP/dITP diphosphohydrolase: DFR87_07405.
dIDP <=> dITP. ATP + dIDP <=> ADP + dITP (R03530, EC 2.7.4.6). Catalysed by nucleoside-diphosphate kinase: DFR87_07120.
dITP => 2'-Deoxyinosine 5'-phosphate. dITP + H2O <=> 2'-Deoxyinosine 5'-phosphate + Diphosphate (R03531, EC 3.6.1.66). Catalysed by XTP/dITP diphosphohydrolase: DFR87_07405.
XTP => XDP. XTP + H2O <=> XDP + Orthophosphate (R12589, EC 3.6.1.73). Catalysed by inosine/xanthosine triphosphatase: DFR87_03535.
ITP => IDP. ITP + H2O <=> IDP + Orthophosphate (R00719, EC 3.6.1.73). Catalysed by inosine/xanthosine triphosphatase: DFR87_03535.
IDP <=> ITP. ATP + IDP <=> ADP + ITP (R00722, EC 2.7.4.6). Catalysed by nucleoside-diphosphate kinase: DFR87_07120.
dAMP <=> dADP. ATP + dAMP <=> ADP + dADP (R01547, EC 2.7.4.3). Catalysed by adenylate kinase: DFR87_06395; adenylate kinase: DFR87_07590.

Modules complete in this genome:
Adenine ribonucleotide biosynthesis, IMP => ADP,ATP (M00049)
Pyrimidine ribonucleotide biosynthesis, UMP => UDP/UTP,CDP/CTP (M00052)
Deoxyribonucleotide biosynthesis, ADP/GDP/CDP/UDP => dATP/dGTP/dCTP/dUTP (M00053)
